Thiamine metabolism in Streptococcus parasanguinis ATCC 15912
Subsystem of AGORA2 Streptococcus parasanguinis ATCC 15912, a genome-scale metabolic model of Streptococcus parasanguinis ATCC 15912, version 2.01. It holds 5 reactions and 7 genes.

reaction | equation | compartment | EC | gene rule | PMID
tRNA uracil 4-sulfurtransferase | Adenylyl-[ThiS protein] + S-sulfanylcysteine-[IscS protein] + NADPH ⇌ AMP + HS-[IscS protein] + NADP+ + Thiocarboxy-[ThiS protein] | cytosol | - | 760570.3.646_15.peg | -
thiazole phosphate synthesis | ATP + L-cysteine + 1-deoxy-D-xylulose 5-phosphate + L-tyrosine → 4-Hydroxy-benzyl alcohol + 4-Methyl-5-(2-phosphoethyl)-thiazole + L-alanine + AMP + CO2 + H2O + H+ + Diphosphate | cytosol | - | unknown genes and (HMPREF0833_RS02280 [WP_003015156.1] or HMPREF0833_RS02285 or HMPREF0833_RS09660 [WP_013904703.1] or HMPREF0833_RS02285 [WP_013903521.1]) and unknown gene | -
Thiamin Pyrophosphokinase (Ec 2.7.6.2) | ATP + Thiamin → AMP + H+ + Thiamine diphosphate | cytosol | 2.7.6.2 | HMPREF0833_RS06235 | -
thiaminase | H2O + Thiamin → 4-Amino-5-hydroxymethyl-2-methylpyrimidine + 4-Methyl-5-(2-hydroxyethyl)-thiazole + H+ | cytosol | 3.5.99.2 | HMPREF0833_RS00985 or HMPREF0833_RS00985 [WP_003017792.1] | -
thiamine-phosphate kinase | ATP + Thiamin monophosphate → ADP + Thiamine diphosphate | cytosol | 2.7.4.16 | HMPREF0833_RS06040 [WP_013904181.1] or HMPREF0833_RS06040 | -